Benzoate degradation in Acinetobacter baumannii 6014059
Subsystem of AGORA2 Acinetobacter baumannii 6014059, a genome-scale metabolic model of Acinetobacter baumannii 6014059, version 2.01. It holds 11 reactions and 18 genes.

1. 2-Oxo-2,5-dihydrofuran-5-acetate delta3-delat2-isomerase (25K5O2AI), EC 5.3.3.4
   Muconolactone <=> 5-Oxo-4,5-dihydrofuran-2-acetate  (cytosol)
   Genes: Acinetobacter_baumannii_6014059__.RAST.CDS.3095
   MetaNetX MNXR3657

2. 3-oxoadipate enol-lactone hydrolase (OXOAEL), EC 3.1.1.24
   5-Oxo-4,5-dihydrofuran-2-acetate + Water => 3-Oxoadipate + proton  (cytosol)
   Genes: Acinetobacter_baumannii_6014059__.RAST.CDS.3042 or Acinetobacter_baumannii_6014059__.RAST.CDS.3006
   MetaNetX MNXR4008

3. protocatechuate 3,4-dioxygenase (34DCCBR), EC 1.13.11.3
   Protocatechuate + O2 => 3-Carboxy-cis,cis-muconate + 2 proton  (cytosol)
   Genes: Acinetobacter_baumannii_6014059__.RAST.CDS.3038 or Acinetobacter_baumannii_6014059__.RAST.CDS.3039
   MetaNetX MNXR4119

4. 2-Carboxy-2,5-dihydro-5-oxofuran-2-acetate lyase (decyclizing) (PCAB), EC 5.5.1.2
   2-Carboxy-2,5-dihydro-5-oxofuran-2-acetate <=> 3-Carboxy-cis,cis-muconate + proton  (cytosol)
   Genes: Acinetobacter_baumannii_6014059__.RAST.CDS.3043
   MetaNetX MNXR3655

5. 3-oxoadipyl-CoA thiolase (3OXCOAT), EC 2.3.1.174
   Coenzyme A + 3-Oxoadipyl-CoA => Acetyl-CoA + Succinyl-CoA  (cytosol)

6. benzoate 1,2-dioxygenase (BZ12DOX), EC 1.14.12.10
   benzoate + proton + Nicotinamide adenine dinucleotide - reduced + O2 => cis-1,2-dihydroxycyclohexa-3,5-diene-1-carboxylate + Nicotinamide adenine dinucleotide  (cytosol)
   Genes: (Acinetobacter_baumannii_6014059__.RAST.CDS.2814 or Acinetobacter_baumannii_6014059__.RAST.CDS.1130) or (Acinetobacter_baumannii_6014059__.RAST.CDS.3016 or Acinetobacter_baumannii_6014059__.RAST.CDS.1131 or Acinetobacter_baumannii_6014059__.RAST.CDS.2813)
   MetaNetX MNXR986

7. 1,2-dihydrodihydroxybenzoate dehydrogenase (BZDIOLDH), EC 1.3.1.25
   cis-1,2-dihydroxycyclohexa-3,5-diene-1-carboxylate + Nicotinamide adenine dinucleotide => Catechol + Carbon dioxide + proton + Nicotinamide adenine dinucleotide - reduced  (cytosol)
   Genes: Acinetobacter_baumannii_6014059__.RAST.CDS.2816
   MetaNetX MNXR989

8. catechol 1,2-dioxygenase (CATDOX), EC 1.13.11.1
   Catechol + O2 => cis,cis-Muconate + proton  (cytosol)
   Genes: Acinetobacter_baumannii_6014059__.RAST.CDS.3094
   MetaNetX MNXR1048

9. muconate cycloisomerase (MUCCYCI), EC 5.5.1.1
   cis,cis-Muconate + proton <=> mucolactone  (cytosol)
   Genes: Acinetobacter_baumannii_6014059__.RAST.CDS.3096 or Acinetobacter_baumannii_6014059__.RAST.CDS.3057
   MetaNetX MNXR3656

10. Benzoate 1,2-dioxygenase, NADP (BZ12DOXy), EC 1.14.12.10
   benzoate + proton + Nicotinamide adenine dinucleotide phosphate - reduced + O2 => cis-1,2-dihydroxycyclohexa-3,5-diene-1-carboxylate + Nicotinamide adenine dinucleotide phosphate  (cytosol)
   Genes: (Acinetobacter_baumannii_6014059__.RAST.CDS.1130 or Acinetobacter_baumannii_6014059__.RAST.CDS.2814) or (Acinetobacter_baumannii_6014059__.RAST.CDS.3016 or Acinetobacter_baumannii_6014059__.RAST.CDS.1131 or Acinetobacter_baumannii_6014059__.RAST.CDS.2813)
   MetaNetX MNXR16233

11. 4-carboxymuconolactone decarboxylase (CMLDC), EC 4.1.1.44
   2-Carboxy-2,5-dihydro-5-oxofuran-2-acetate + proton => 5-Oxo-4,5-dihydrofuran-2-acetate + Carbon dioxide  (cytosol)
   Genes: Acinetobacter_baumannii_6014059__.RAST.CDS.3679 or Acinetobacter_baumannii_6014059__.RAST.CDS.3040 or Acinetobacter_baumannii_6014059__.RAST.CDS.2661
   MetaNetX MNXR228